# Triacylglycerol Degradation TG(22:0/16:0/22:0) (SMP0013917, PW014781)

Organism: Arabidopsis thaliana
Category: Metabolite Pathway / Metabolic

## Summary
In higher plants, the primary seed storage reserve is triacylglycerol rather than carbohydrates. Thus, triacylglycerol degradation is an important pathway from which plants obtain energy for growth. First, triacylglycerol lipase, an enzyme localized to the oil body (storage vacuole) membrane, catalyzes the conversion of a triglyceride into a 1,2-diglyceride. Second, the predicted enzyme diglyceride lipase (coloured orange in the image) is theorized to catalyze the conversion of a 1,2-diglyceride iinto a 2-acylglycerol. Third, a 2-acylglycerol is spontaneously converted into a 1-monoglyceride. Fourth, acylhydrolase catalyzes the conversion of a 1-monoglyceride into glycerol. Fifth, glycerol kinase catalyzes the conversion of glycerol into glycerol 3-phosphate. Sixth, glycerol-3-phosphate dehydrogenase (coloured dark green in the image), localized to the mitochondrial inner membrane, catalyzes the conversion of glycerol 3-phosphate into glycerone phosphate.

## Steps
1. Water + TG(22:0/16:0/22:0) => DG(22:0/16:0/0:0) + Hydrogen Ion + Behenic acid; catalysed by triacylglycerol lipase (SDP1); EC 3.1.1.3
2. Water + DG(22:0/16:0/0:0) => Hydrogen Ion + Behenic acid + MG(0:0/16:0/0:0); catalysed by diglyceride lipase (?); EC 3.1.1.34/3.1.1.79
3. MG(0:0/16:0/0:0) => MG(16:0/0:0/0:0); spontaneous
4. Water + MG(16:0/0:0/0:0) => Glycerol + Palmitic acid + Hydrogen Ion; catalysed by acylhydrolase (DSEL); EC 3.1.1.23
5. Glycerol + Adenosine triphosphate <=> Adenosine diphosphate + Hydrogen Ion + Glycerol 3-phosphate; catalysed by glycerol kinase (NHO1); EC 2.7.1.30
6. Transport: Glycerol 3-phosphate [Cytosol] => Glycerol 3-phosphate [Mitochondrial Inner Membrane]; transporter: glycerol 3-phosphate transporter (?)
7. Glycerol 3-phosphate + an electron-transfer quinone => Glycerone phosphate + electron-transfer quinol; catalysed by glycerol-3-phosphate dehydrogenase (SDP6); EC 1.1.5.3

## Linked pathways
diacylglycerol and triacylglycerol biosynthesis via TG(22:0/16:0/22:0)

## Proteins
glycerol kinase (NHO1, Q9M8L4); acylhydrolase (DSEL, O49523); glycerol 3-phosphate transporter (?, Z0Z000); glycerol-3-phosphate dehydrogenase (SDP6, Q9SS48); diglyceride lipase (?, Z0Z000); triacylglycerol lipase (SDP1, Q9LZA6)

## Metabolites
Adenosine diphosphate; Adenosine triphosphate; Behenic acid; DG(22:0/16:0/0:0); Glycerol; Glycerol 3-phosphate; Glycerone phosphate; Hydrogen Ion; MG(0:0/16:0/0:0); MG(16:0/0:0/0:0); Palmitic acid; TG(22:0/16:0/22:0); Water; an electron-transfer quinone; electron-transfer quinol

## References
PMID 22303259, PMID 21477884, PMID 14756771, PMID 12586344, PMID 11130712, PMID 27862469, PMID 11130713